Fatty acid metabolism - Chitinophaga filiformis
KEGG pathway cfil01212
Organism: Chitinophaga filiformis (Prokaryotes > Bacteria > Bacteroidota > Chitinophaga)
Derived from the reference map by orthology, which does not show that the pathway is active here.
Class: Pathway map

Fatty acid biosynthesis, elongation (module M00083, complete in this genome)
1) Acetyl-[acyl-carrier protein] + Malonyl-[acyl-carrier protein] => Acetoacetyl-[acp]. Acetyl-[acyl-carrier protein] + Malonyl-[acyl-carrier protein] <=> Acetoacetyl-[acp] + CO2 + Acyl-carrier protein (R04355, EC 2.3.1.179, 2.3.1.41). Catalysed by 3-oxoacyl-[acyl-carrier-protein] synthase I: MYF79_09230, MYF79_09260, MYF79_09285, MYF79_14840, MYF79_29925; 3-oxoacyl-[acyl-carrier-protein] synthase II: fabF (MYF79_00880), fabF (MYF79_01880), fabF (MYF79_15185).
2) Acetoacetyl-[acp] => (3R)-3-Hydroxybutanoyl-[acyl-carrier protein]. (3R)-3-Hydroxybutanoyl-[acyl-carrier protein] + NADP+ <=> Acetoacetyl-[acp] + NADPH + H+ (R04533, EC 1.1.1.100). Catalysed by 3-oxoacyl-[acyl-carrier protein] reductase: MYF79_00765, MYF79_00770, MYF79_00830, fabG (MYF79_04325), MYF79_07345, fabG (MYF79_09225), MYF79_17925, MYF79_22105, MYF79_24455.
3) (3R)-3-Hydroxybutanoyl-[acyl-carrier protein] => But-2-enoyl-[acyl-carrier protein]. (3R)-3-Hydroxybutanoyl-[acyl-carrier protein] <=> But-2-enoyl-[acyl-carrier protein] + H2O (R04428, EC 4.2.1.59). Catalysed by 3-hydroxyacyl-[acyl-carrier-protein] dehydratase: MYF79_09310, MYF79_14835; UDP-3-O-[3-hydroxymyristoyl] N-acetylglucosamine deacetylase / 3-hydroxyacyl-[acyl-carrier-protein] dehydratase: MYF79_06405.
4) But-2-enoyl-[acyl-carrier protein] => Butyryl-[acp]. Butyryl-[acp] + NAD+ <=> But-2-enoyl-[acyl-carrier protein] + NADH + H+ (R04429, EC 1.3.1.9). Catalysed by enoyl-[acyl-carrier protein] reductase I: MYF79_30145; enoyl-[acyl-carrier protein] reductase II: MYF79_32360. Alternatively: Butyryl-[acp] + NADP+ <=> But-2-enoyl-[acyl-carrier protein] + NADPH + H+ (R04430, EC 1.3.1.10). Catalysed by enoyl-[acyl-carrier protein] reductase I: MYF79_30145.
5) Butyryl-[acp] + Malonyl-[acyl-carrier protein] => 3-Oxohexanoyl-[acp]. Butyryl-[acp] + Malonyl-[acyl-carrier protein] <=> 3-Oxohexanoyl-[acp] + CO2 + Acyl-carrier protein (R04952, EC 2.3.1.179, 2.3.1.41). Catalysed by 3-oxoacyl-[acyl-carrier-protein] synthase I: MYF79_09230, MYF79_09260, MYF79_09285, MYF79_14840, MYF79_29925; 3-oxoacyl-[acyl-carrier-protein] synthase II: fabF.
6) 3-Oxohexanoyl-[acp] => (3R)-3-Hydroxyhexanoyl-[acyl-carrier protein]. (3R)-3-Hydroxyhexanoyl-[acyl-carrier protein] + NADP+ <=> 3-Oxohexanoyl-[acp] + NADPH + H+ (R04953, EC 1.1.1.100). Catalysed by 3-oxoacyl-[acyl-carrier protein] reductase: MYF79_00765, MYF79_00770, MYF79_00830, fabG, MYF79_07345, MYF79_17925, MYF79_22105, MYF79_24455.
7) (3R)-3-Hydroxyhexanoyl-[acyl-carrier protein] => trans-Hex-2-enoyl-[acp]. (3R)-3-Hydroxyhexanoyl-[acyl-carrier protein] <=> trans-Hex-2-enoyl-[acp] + H2O (R04954, EC 4.2.1.59). Catalysed by 3-hydroxyacyl-[acyl-carrier-protein] dehydratase: MYF79_09310, MYF79_14835; UDP-3-O-[3-hydroxymyristoyl] N-acetylglucosamine deacetylase / 3-hydroxyacyl-[acyl-carrier-protein] dehydratase: MYF79_06405.
8) trans-Hex-2-enoyl-[acp] => Hexanoyl-[acp]. Hexanoyl-[acp] + NAD+ <=> trans-Hex-2-enoyl-[acp] + NADH + H+ (R04955, EC 1.3.1.9). Catalysed by enoyl-[acyl-carrier protein] reductase I: MYF79_30145; enoyl-[acyl-carrier protein] reductase II: MYF79_32360. Alternatively: Hexanoyl-[acp] + NADP+ <=> trans-Hex-2-enoyl-[acp] + NADPH + H+ (R04956, EC 1.3.1.10). Catalysed by enoyl-[acyl-carrier protein] reductase I: MYF79_30145.
9) Hexanoyl-[acp] + Malonyl-[acyl-carrier protein] => 3-Oxooctanoyl-[acp]. Hexanoyl-[acp] + Malonyl-[acyl-carrier protein] <=> 3-Oxooctanoyl-[acp] + CO2 + Acyl-carrier protein (R04957, EC 2.3.1.179, 2.3.1.41). Catalysed by 3-oxoacyl-[acyl-carrier-protein] synthase I: MYF79_09230, MYF79_09260, MYF79_09285, MYF79_14840, MYF79_29925; 3-oxoacyl-[acyl-carrier-protein] synthase II: fabF.
10) 3-Oxooctanoyl-[acp] => (3R)-3-Hydroxyoctanoyl-[acyl-carrier protein]. (3R)-3-Hydroxyoctanoyl-[acyl-carrier protein] + NADP+ <=> 3-Oxooctanoyl-[acp] + NADPH + H+ (R04536, EC 1.1.1.100). Catalysed by 3-oxoacyl-[acyl-carrier protein] reductase: MYF79_00765, MYF79_00770, MYF79_00830, fabG, MYF79_07345, MYF79_17925, MYF79_22105, MYF79_24455.
11) (3R)-3-Hydroxyoctanoyl-[acyl-carrier protein] => trans-Oct-2-enoyl-[acp]. (3R)-3-Hydroxyoctanoyl-[acyl-carrier protein] <=> trans-Oct-2-enoyl-[acp] + H2O (R04537, EC 4.2.1.59). Catalysed by 3-hydroxyacyl-[acyl-carrier-protein] dehydratase: MYF79_09310, MYF79_14835; UDP-3-O-[3-hydroxymyristoyl] N-acetylglucosamine deacetylase / 3-hydroxyacyl-[acyl-carrier-protein] dehydratase: MYF79_06405.
12) trans-Oct-2-enoyl-[acp] => Octanoyl-[acp]. Octanoyl-[acp] + NAD+ <=> trans-Oct-2-enoyl-[acp] + NADH + H+ (R04958, EC 1.3.1.9). Catalysed by enoyl-[acyl-carrier protein] reductase I: MYF79_30145; enoyl-[acyl-carrier protein] reductase II: MYF79_32360. Alternatively: Octanoyl-[acp] + NADP+ <=> trans-Oct-2-enoyl-[acp] + NADPH + H+ (R04959, EC 1.3.1.10). Catalysed by enoyl-[acyl-carrier protein] reductase I: MYF79_30145.
13) Octanoyl-[acp] + Malonyl-[acyl-carrier protein] => 3-Oxodecanoyl-[acp]. Octanoyl-[acp] + Malonyl-[acyl-carrier protein] <=> 3-Oxodecanoyl-[acp] + CO2 + Acyl-carrier protein (R04960, EC 2.3.1.179, 2.3.1.41). Catalysed by 3-oxoacyl-[acyl-carrier-protein] synthase I: MYF79_09230, MYF79_09260, MYF79_09285, MYF79_14840, MYF79_29925; 3-oxoacyl-[acyl-carrier-protein] synthase II: fabF.
14) 3-Oxodecanoyl-[acp] => (3R)-3-Hydroxydecanoyl-[acyl-carrier protein]. (3R)-3-Hydroxydecanoyl-[acyl-carrier protein] + NADP+ <=> 3-Oxodecanoyl-[acp] + NADPH (R04534, EC 1.1.1.100). Catalysed by 3-oxoacyl-[acyl-carrier protein] reductase: MYF79_00765, MYF79_00770, MYF79_00830, fabG, MYF79_07345, MYF79_17925, MYF79_22105, MYF79_24455.
15) (3R)-3-Hydroxydecanoyl-[acyl-carrier protein] => trans-Dec-2-enoyl-[acp]. (3R)-3-Hydroxydecanoyl-[acyl-carrier protein] <=> trans-Dec-2-enoyl-[acp] + H2O (R04535, EC 4.2.1.59). Catalysed by 3-hydroxyacyl-[acyl-carrier-protein] dehydratase: MYF79_09310, MYF79_14835; UDP-3-O-[3-hydroxymyristoyl] N-acetylglucosamine deacetylase / 3-hydroxyacyl-[acyl-carrier-protein] dehydratase: MYF79_06405.
16) trans-Dec-2-enoyl-[acp] => Decanoyl-[acp]. Decanoyl-[acp] + NAD+ <=> trans-Dec-2-enoyl-[acp] + NADH + H+ (R04961, EC 1.3.1.9). Catalysed by enoyl-[acyl-carrier protein] reductase I: MYF79_30145; enoyl-[acyl-carrier protein] reductase II: MYF79_32360. Alternatively: Decanoyl-[acp] + NADP+ <=> trans-Dec-2-enoyl-[acp] + NADPH + H+ (R04962, EC 1.3.1.10). Catalysed by enoyl-[acyl-carrier protein] reductase I: MYF79_30145.
17) Decanoyl-[acp] + Malonyl-[acyl-carrier protein] => 3-Oxododecanoyl-[acp]. Decanoyl-[acp] + Malonyl-[acyl-carrier protein] <=> 3-Oxododecanoyl-[acp] + CO2 + Acyl-carrier protein (R04963, EC 2.3.1.179, 2.3.1.41). Catalysed by 3-oxoacyl-[acyl-carrier-protein] synthase I: MYF79_09230, MYF79_09260, MYF79_09285, MYF79_14840, MYF79_29925; 3-oxoacyl-[acyl-carrier-protein] synthase II: fabF.
18) 3-Oxododecanoyl-[acp] => (3R)-3-Hydroxydodecanoyl-[acyl-carrier protein]. (3R)-3-Hydroxydodecanoyl-[acyl-carrier protein] + NADP+ <=> 3-Oxododecanoyl-[acp] + NADPH + H+ (R04964, EC 1.1.1.100). Catalysed by 3-oxoacyl-[acyl-carrier protein] reductase: MYF79_00765, MYF79_00770, MYF79_00830, fabG, MYF79_07345, MYF79_17925, MYF79_22105, MYF79_24455.
19) (3R)-3-Hydroxydodecanoyl-[acyl-carrier protein] => trans-Dodec-2-enoyl-[acp]. (3R)-3-Hydroxydodecanoyl-[acyl-carrier protein] <=> trans-Dodec-2-enoyl-[acp] + H2O (R04965, EC 4.2.1.59). Catalysed by 3-hydroxyacyl-[acyl-carrier-protein] dehydratase: MYF79_09310, MYF79_14835; UDP-3-O-[3-hydroxymyristoyl] N-acetylglucosamine deacetylase / 3-hydroxyacyl-[acyl-carrier-protein] dehydratase: MYF79_06405.
20) trans-Dodec-2-enoyl-[acp] => Dodecanoyl-[acyl-carrier protein]. Dodecanoyl-[acyl-carrier protein] + NAD+ <=> trans-Dodec-2-enoyl-[acp] + NADH + H+ (R04724, EC 1.3.1.9). Catalysed by enoyl-[acyl-carrier protein] reductase I: MYF79_30145; enoyl-[acyl-carrier protein] reductase II: MYF79_32360. Alternatively: Dodecanoyl-[acyl-carrier protein] + NADP+ <=> trans-Dodec-2-enoyl-[acp] + NADPH + H+ (R04725, EC 1.3.1.10). Catalysed by enoyl-[acyl-carrier protein] reductase I: MYF79_30145.
21) Dodecanoyl-[acyl-carrier protein] + Malonyl-[acyl-carrier protein] => 3-Oxotetradecanoyl-[acp]. Dodecanoyl-[acyl-carrier protein] + Malonyl-[acyl-carrier protein] <=> 3-Oxotetradecanoyl-[acp] + CO2 + Acyl-carrier protein (R04726, EC 2.3.1.179, 2.3.1.41). Catalysed by 3-oxoacyl-[acyl-carrier-protein] synthase I: MYF79_09230, MYF79_09260, MYF79_09285, MYF79_14840, MYF79_29925; 3-oxoacyl-[acyl-carrier-protein] synthase II: fabF.
22) 3-Oxotetradecanoyl-[acp] => (3R)-3-Hydroxytetradecanoyl-[acyl-carrier protein]. (3R)-3-Hydroxytetradecanoyl-[acyl-carrier protein] + NADP+ <=> 3-Oxotetradecanoyl-[acp] + NADPH + H+ (R04566, EC 1.1.1.100). Catalysed by 3-oxoacyl-[acyl-carrier protein] reductase: MYF79_00765, MYF79_00770, MYF79_00830, fabG, MYF79_07345, MYF79_17925, MYF79_22105, MYF79_24455.
23) (3R)-3-Hydroxytetradecanoyl-[acyl-carrier protein] => trans-Tetradec-2-enoyl-[acp]. (3R)-3-Hydroxytetradecanoyl-[acyl-carrier protein] <=> trans-Tetradec-2-enoyl-[acp] + H2O (R04568, EC 4.2.1.59). Catalysed by 3-hydroxyacyl-[acyl-carrier-protein] dehydratase: MYF79_09310, MYF79_14835; UDP-3-O-[3-hydroxymyristoyl] N-acetylglucosamine deacetylase / 3-hydroxyacyl-[acyl-carrier-protein] dehydratase: MYF79_06405.
24) trans-Tetradec-2-enoyl-[acp] => Tetradecanoyl-[acp]. Tetradecanoyl-[acp] + NAD+ <=> trans-Tetradec-2-enoyl-[acp] + NADH + H+ (R04966, EC 1.3.1.9). Catalysed by enoyl-[acyl-carrier protein] reductase I: MYF79_30145; enoyl-[acyl-carrier protein] reductase II: MYF79_32360. Alternatively: Tetradecanoyl-[acp] + NADP+ <=> trans-Tetradec-2-enoyl-[acp] + NADPH + H+ (R04967, EC 1.3.1.10). Catalysed by enoyl-[acyl-carrier protein] reductase I: MYF79_30145.
25) Tetradecanoyl-[acp] + Malonyl-[acyl-carrier protein] => 3-Oxohexadecanoyl-[acp]. Tetradecanoyl-[acp] + Malonyl-[acyl-carrier protein] <=> 3-Oxohexadecanoyl-[acp] + CO2 + Acyl-carrier protein (R04968, EC 2.3.1.179, 2.3.1.41). Catalysed by 3-oxoacyl-[acyl-carrier-protein] synthase I: MYF79_09230, MYF79_09260, MYF79_09285, MYF79_14840, MYF79_29925; 3-oxoacyl-[acyl-carrier-protein] synthase II: fabF.
26) 3-Oxohexadecanoyl-[acp] => (3R)-3-Hydroxypalmitoyl-[acyl-carrier protein]. (3R)-3-Hydroxypalmitoyl-[acyl-carrier protein] + NADP+ <=> 3-Oxohexadecanoyl-[acp] + NADPH + H+ (R04543, EC 1.1.1.100). Catalysed by 3-oxoacyl-[acyl-carrier protein] reductase: MYF79_00765, MYF79_00770, MYF79_00830, fabG, MYF79_07345, MYF79_17925, MYF79_22105, MYF79_24455.
27) (3R)-3-Hydroxypalmitoyl-[acyl-carrier protein] => trans-Hexadec-2-enoyl-[acp]. (3R)-3-Hydroxypalmitoyl-[acyl-carrier protein] <=> trans-Hexadec-2-enoyl-[acp] + H2O (R04544, EC 4.2.1.59). Catalysed by 3-hydroxyacyl-[acyl-carrier-protein] dehydratase: MYF79_09310, MYF79_14835; UDP-3-O-[3-hydroxymyristoyl] N-acetylglucosamine deacetylase / 3-hydroxyacyl-[acyl-carrier-protein] dehydratase: MYF79_06405.
28) trans-Hexadec-2-enoyl-[acp] => Hexadecanoyl-[acp]. Hexadecanoyl-[acp] + NAD+ <=> trans-Hexadec-2-enoyl-[acp] + NADH + H+ (R04969, EC 1.3.1.9). Catalysed by enoyl-[acyl-carrier protein] reductase I: MYF79_30145; enoyl-[acyl-carrier protein] reductase II: MYF79_32360. Alternatively: Hexadecanoyl-[acp] + NADP+ <=> trans-Hexadec-2-enoyl-[acp] + NADPH + H+ (R04970, EC 1.3.1.10). Catalysed by enoyl-[acyl-carrier protein] reductase I: MYF79_30145.

Fatty acid biosynthesis, initiation (module M00082, complete in this genome)
1) Acetyl-CoA => Malonyl-CoA. ATP + Acetyl-CoA + HCO3- <=> ADP + Orthophosphate + Malonyl-CoA (R00742, EC 6.4.1.2). Catalysed by acetyl-CoA carboxylase, biotin carboxylase subunit: accC (MYF79_07635), accC (MYF79_08365); acetyl-CoA carboxylase carboxyl transferase subunit alpha: MYF79_29085; acetyl-CoA carboxylase carboxyl transferase subunit beta: accD (MYF79_19555); acetyl-CoA carboxylase biotin carboxyl carrier protein: accB (MYF79_08360).
2) Malonyl-CoA => Malonyl-[acyl-carrier protein]. Malonyl-CoA + Acyl-carrier protein <=> CoA + Malonyl-[acyl-carrier protein] (R01626, EC 2.3.1.39). Catalysed by [acyl-carrier-protein] S-malonyltransferase: fabD (MYF79_30480).
3) From the substrate of step 1: Acetyl-CoA => Acetyl-[acyl-carrier protein]. Reaction R01624. No gene is listed for this step.
4) Acetyl-[acyl-carrier protein] + Malonyl-[acyl-carrier protein] => Acetoacetyl-[acp]. Reaction R04355 (MYF79_09230, MYF79_09260, MYF79_09285, MYF79_14840, MYF79_29925, fabF), as in step 1 of module M00083.
* Alternative to steps 3-4: Acetyl-CoA + Malonyl-[acyl-carrier protein] => Acetoacetyl-[acp]. Acetyl-CoA + Malonyl-[acyl-carrier protein] <=> Acetoacetyl-[acp] + CoA + CO2 (R10707, EC 2.3.1.180). Catalysed by 3-oxoacyl-[acyl-carrier-protein] synthase III: MYF79_03815, MYF79_29955, MYF79_30450.

beta-Oxidation (module M00087, partly present)
1) Palmitoyl-CoA => trans-Hexadec-2-enoyl-CoA. Reaction R01279. No gene is listed for this step.
2) trans-Hexadec-2-enoyl-CoA <=> (S)-3-Hydroxyhexadecanoyl-CoA. (S)-3-Hydroxyhexadecanoyl-CoA <=> trans-Hexadec-2-enoyl-CoA + H2O (R04738, EC 4.2.1.17). Catalysed by enoyl-CoA hydratase: MYF79_27360.
3) (S)-3-Hydroxyhexadecanoyl-CoA <=> 3-Oxopalmitoyl-CoA. (S)-3-Hydroxyhexadecanoyl-CoA + NAD+ <=> 3-Oxopalmitoyl-CoA + NADH + H+ (R04737, EC 1.1.1.35). Catalysed by 3-hydroxyacyl-CoA dehydrogenase: MYF79_30980.
4) 3-Oxopalmitoyl-CoA <=> Tetradecanoyl-CoA + Acetyl-CoA. Tetradecanoyl-CoA + Acetyl-CoA <=> CoA + 3-Oxopalmitoyl-CoA (R03991, EC 2.3.1.16). Catalysed by acetyl-CoA acyltransferase: MYF79_31195.
5) Tetradecanoyl-CoA => trans-Tetradec-2-enoyl-CoA. Reaction R03990. No gene is listed for this step.
6) trans-Tetradec-2-enoyl-CoA <=> (S)-3-Hydroxytetradecanoyl-CoA. (S)-3-Hydroxytetradecanoyl-CoA <=> trans-Tetradec-2-enoyl-CoA + H2O (R04740, EC 4.2.1.17). Catalysed by enoyl-CoA hydratase: MYF79_27360.
7) (S)-3-Hydroxytetradecanoyl-CoA <=> 3-Oxotetradecanoyl-CoA. (S)-3-Hydroxytetradecanoyl-CoA + NAD+ <=> 3-Oxotetradecanoyl-CoA + NADH (R04739, EC 1.1.1.35). Catalysed by 3-hydroxyacyl-CoA dehydrogenase: MYF79_30980.
8) 3-Oxotetradecanoyl-CoA <=> Lauroyl-CoA + Acetyl-CoA. Lauroyl-CoA + Acetyl-CoA <=> CoA + 3-Oxotetradecanoyl-CoA (R03858, EC 2.3.1.16). Catalysed by acetyl-CoA acyltransferase: MYF79_31195.
9) Lauroyl-CoA => 2-trans-Dodecenoyl-CoA. Reaction R03857. No gene is listed for this step.
10) 2-trans-Dodecenoyl-CoA <=> (S)-3-Hydroxydodecanoyl-CoA. (S)-3-Hydroxydodecanoyl-CoA <=> 2-trans-Dodecenoyl-CoA + H2O (R04170, EC 4.2.1.17). Catalysed by enoyl-CoA hydratase: MYF79_27360.
11) (S)-3-Hydroxydodecanoyl-CoA <=> 3-Oxododecanoyl-CoA. (S)-3-Hydroxydodecanoyl-CoA + NAD+ <=> 3-Oxododecanoyl-CoA + NADH + H+ (R04741, EC 1.1.1.35). Catalysed by 3-hydroxyacyl-CoA dehydrogenase: MYF79_30980.
12) 3-Oxododecanoyl-CoA <=> Decanoyl-CoA + Acetyl-CoA. Decanoyl-CoA + Acetyl-CoA <=> CoA + 3-Oxododecanoyl-CoA (R04742, EC 2.3.1.16). Catalysed by acetyl-CoA acyltransferase: MYF79_31195.
13) Decanoyl-CoA => trans-Dec-2-enoyl-CoA. Reaction R04754. No gene is listed for this step.
14) trans-Dec-2-enoyl-CoA <=> (S)-Hydroxydecanoyl-CoA. (S)-Hydroxydecanoyl-CoA <=> trans-Dec-2-enoyl-CoA + H2O (R04744, EC 4.2.1.17). Catalysed by enoyl-CoA hydratase: MYF79_27360.
15) (S)-Hydroxydecanoyl-CoA <=> 3-Oxodecanoyl-CoA. (S)-Hydroxydecanoyl-CoA + NAD+ <=> 3-Oxodecanoyl-CoA + NADH + H+ (R04743, EC 1.1.1.35). Catalysed by 3-hydroxyacyl-CoA dehydrogenase: MYF79_30980.
16) 3-Oxodecanoyl-CoA <=> Octanoyl-CoA + Acetyl-CoA. Octanoyl-CoA + Acetyl-CoA <=> CoA + 3-Oxodecanoyl-CoA (R03778, EC 2.3.1.16). Catalysed by acetyl-CoA acyltransferase: MYF79_31195.
17) Octanoyl-CoA => trans-Oct-2-enoyl-CoA. Reaction R03777. No gene is listed for this step.
18) trans-Oct-2-enoyl-CoA <=> (S)-3-Hydroxyoctanoyl-CoA. (S)-3-Hydroxyoctanoyl-CoA <=> trans-Oct-2-enoyl-CoA + H2O (R04746, EC 4.2.1.17). Catalysed by enoyl-CoA hydratase: MYF79_27360.
19) (S)-3-Hydroxyoctanoyl-CoA <=> 3-Oxooctanoyl-CoA. (S)-3-Hydroxyoctanoyl-CoA + NAD+ <=> 3-Oxooctanoyl-CoA + NADH + H+ (R04745, EC 1.1.1.35). Catalysed by 3-hydroxyacyl-CoA dehydrogenase: MYF79_30980.
20) 3-Oxooctanoyl-CoA <=> Hexanoyl-CoA + Acetyl-CoA. Hexanoyl-CoA + Acetyl-CoA <=> CoA + 3-Oxooctanoyl-CoA (R04747, EC 2.3.1.16). Catalysed by acetyl-CoA acyltransferase: MYF79_31195.
21) Hexanoyl-CoA => trans-Hex-2-enoyl-CoA. Reaction R04751. No gene is listed for this step.
22) trans-Hex-2-enoyl-CoA <=> (S)-Hydroxyhexanoyl-CoA. (S)-Hydroxyhexanoyl-CoA <=> trans-Hex-2-enoyl-CoA + H2O (R04749, EC 4.2.1.17). Catalysed by enoyl-CoA hydratase: MYF79_27360.
23) (S)-Hydroxyhexanoyl-CoA <=> 3-Oxohexanoyl-CoA. (S)-Hydroxyhexanoyl-CoA + NAD+ <=> 3-Oxohexanoyl-CoA + NADH + H+ (R04748, EC 1.1.1.35). Catalysed by 3-hydroxyacyl-CoA dehydrogenase: MYF79_30980.
24) 3-Oxohexanoyl-CoA <=> Butanoyl-CoA + Acetyl-CoA. Acetyl-CoA + Butanoyl-CoA <=> CoA + 3-Oxohexanoyl-CoA (R01177, EC 2.3.1.16, 2.3.1.9). Catalysed by acetyl-CoA C-acetyltransferase: MYF79_11220; acetyl-CoA acyltransferase: MYF79_31195.
25) Butanoyl-CoA <=> Crotonoyl-CoA. Reaction R01175. No gene is listed for this step.
26) Crotonoyl-CoA <=> (S)-3-Hydroxybutanoyl-CoA. (S)-3-Hydroxybutanoyl-CoA <=> Crotonoyl-CoA + H2O (R03026, EC 4.2.1.17). Catalysed by enoyl-CoA hydratase: MYF79_27360.
27) (S)-3-Hydroxybutanoyl-CoA <=> Acetoacetyl-CoA. (S)-3-Hydroxybutanoyl-CoA + NAD+ <=> Acetoacetyl-CoA + NADH + H+ (R01975, EC 1.1.1.35). Catalysed by 3-hydroxyacyl-CoA dehydrogenase: MYF79_30980.
28) Acetoacetyl-CoA <=> Acetyl-CoA. 2 Acetyl-CoA <=> CoA + Acetoacetyl-CoA (R00238, EC 2.3.1.16, 2.3.1.9). Catalysed by acetyl-CoA C-acetyltransferase: MYF79_11220; acetyl-CoA acyltransferase: MYF79_31195.

Further reactions
* Hexadecanoic acid => Palmitoyl-CoA. ATP + Hexadecanoic acid + CoA <=> AMP + Palmitoyl-CoA + Diphosphate (R01280, EC 6.2.1.3). Catalysed by long-chain-fatty-acid---CoA ligase: MYF79_05590.
* Hexadecanoyl-[acp] => 3-Oxostearoyl-[acp]. Hexadecanoyl-[acp] + Malonyl-[acyl-carrier protein] <=> 3-Oxostearoyl-[acp] + Acyl-carrier protein + CO2 (R07762, EC 2.3.1.179, 2.3.1.41). Catalysed by 3-oxoacyl-[acyl-carrier-protein] synthase I: MYF79_09230, MYF79_09260, MYF79_09285, MYF79_14840, MYF79_29925; 3-oxoacyl-[acyl-carrier-protein] synthase II: fabF.
* 3-Oxostearoyl-[acp] => (3R)-3-Hydroxyoctadecanoyl-[acyl-carrier protein]. 3-Oxostearoyl-[acp] + NADPH + H+ <=> (3R)-3-Hydroxyoctadecanoyl-[acyl-carrier protein] + NADP+ (R07763, EC 1.1.1.100). Catalysed by 3-oxoacyl-[acyl-carrier protein] reductase: MYF79_00765, MYF79_00770, MYF79_00830, fabG, MYF79_07345, MYF79_17925, MYF79_22105, MYF79_24455.
* (3R)-3-Hydroxyoctadecanoyl-[acyl-carrier protein] => (2E)-Octadecenoyl-[acp]. (3R)-3-Hydroxyoctadecanoyl-[acyl-carrier protein] <=> (2E)-Octadecenoyl-[acp] + H2O (R07764, EC 2.3.1.-, 4.2.1.-). Catalysed by 3-hydroxyacyl-[acyl-carrier-protein] dehydratase: MYF79_09310, MYF79_14835.
* (2E)-Octadecenoyl-[acp] => Octadecanoyl-[acyl-carrier protein]. (2E)-Octadecenoyl-[acp] + NADH + H+ <=> Octadecanoyl-[acyl-carrier protein] + NAD+ (R07765, EC 1.3.1.9). Catalysed by enoyl-[acyl-carrier protein] reductase I: MYF79_30145; enoyl-[acyl-carrier protein] reductase II: MYF79_32360.
* Links Stearoyl-CoA and Oleoyl-CoA. Stearoyl-CoA + 2 Ferrocytochrome b5 + Oxygen + 2 H+ <=> Oleoyl-CoA + 2 Ferricytochrome b5 + 2 H2O (R02222, EC 1.14.19.1). Catalysed by stearoyl-CoA desaturase (Delta-9 desaturase): MYF79_09810, MYF79_18365, MYF79_20855, MYF79_21685.

Modules complete in this genome
* beta-Oxidation, acyl-CoA synthesis (M00086)
* Fatty acid biosynthesis, initiation (M00082)
* Fatty acid biosynthesis, elongation (M00083)
